AGORA2 Pseudomonas putida TRO1: Thiamine metabolism
Organism: Pseudomonas putida TRO1
13 reactions and 14 genes.
Reactions are grouped by the subsystem they have in other AGORA2 strains.

1. 4-amino-5-hydroxymethyl-2-methylpyrimidine synthetase (AHMMPS)
   5-amino-1-(5-phospho-D-ribosyl)imidazole + H2O -> 4-Amino-5-hydroxymethyl-2-methylpyrimidine + glycolaldehyde + 0.5 O2 + phosphate  (cytoplasm)
   Genes: C206_RS26520
   MetaNetX MNXR80464

2. hydroxymethylpyrimidine kinase (ATP) (HMPK1), EC 2.7.1.49
   4-Amino-5-hydroxymethyl-2-methylpyrimidine + ATP -> 4-Amino-2-methyl-5-phosphomethylpyrimidine + ADP + H+  (cytoplasm)
   Genes: C206_RS21955
   MetaNetX MNXR2985

3. phosphomethylpyrimidine kinase (PMPK), EC 2.7.4.7
   4-Amino-2-methyl-5-phosphomethylpyrimidine + ATP -> 2-Methyl-4-amino-5-hydroxymethylpyrimidine diphosphate + ADP  (cytoplasm)
   Genes: 1227924.3.4359_18.peg
   MetaNetX MNXR69768

4. thiamine-phosphate diphosphorylase (TMPPP), EC 2.5.1.3
   2-Methyl-4-amino-5-hydroxymethylpyrimidine diphosphate + 4-Methyl-5-(2-phosphoethyl)-thiazole + H+ -> Diphosphate + Thiamin monophosphate  (cytoplasm)
   Genes: C206_RS21960
   MetaNetX MNXR55960

5. thiamine-phosphate kinase (TMPK), EC 2.7.4.16
   ATP + Thiamin monophosphate -> ADP + Thiamine diphosphate  (cytoplasm)
   Genes: C206_RS21915

6. Thiamine-phosphate diphosphorylase (TMPPP_1)
   2-Methyl-4-amino-5-hydroxymethylpyrimidine diphosphate + 4-Methyl-5-[2-(phosphonooxy)ethyl]-1,3-thiazole-2-carboxylate + 2 H+ <-> CO2 + Diphosphate + Thiamin monophosphate  (cytoplasm)
   Genes: 1227924.3.4360_5.peg

7. 4-amino-2-methyl-5-phosphomethylpyrimidine synthetase (AMPMS2)
   5-amino-1-(5-phospho-D-ribosyl)imidazole + H2O + NAD+ -> 4-Amino-2-methyl-5-phosphomethylpyrimidine + 2 Formate + 3 H+ + NADH  (cytoplasm)
   MetaNetX MNXR68362

8. 4-amino-2-methyl-5-phosphomethylpyrimidine synthetase (AMPMS3)
   5-amino-1-(5-phospho-D-ribosyl)imidazole + S-Adenosyl-L-methionine -> 4-Amino-2-methyl-5-phosphomethylpyrimidine + carbon monoxide + 5-Deoxyadenosine + Formate + 2 H+ + L-methionine  (cytoplasm)
   Genes: 1227924.3.5267_16.peg

9. Glycine oxidase (GLYO), EC 1.4.3.19
   Glycine + O2 -> Hydrogen peroxide + Iminoglycine  (cytoplasm)
   Genes: 1227924.3.5108.peg
   MetaNetX MNXR94114

10. Thiazole synthase (DXYTST)
   1-deoxy-D-xylulose 5-phosphate + Iminoglycine + Thiocarboxy-[ThiS protein] <-> 2-[(2R,5Z)-2-Carboxy-4-methylthiazol-5(2H)-ylidene]ethyl phosphate + 2 H2O + H+ + [ThiS protein]  (cytoplasm)
   Genes: 1227924.3.1548.peg

11. Glycine oxidase (GLYO1), EC 1.4.3.19, 1.4.3.3
   Glycine + H2O + O2 -> glyoxylate + Hydrogen peroxide + Ammonium  (cytoplasm)
   Genes: C206_RS25750

12. tRNA uracil 4-sulfurtransferase (THII)
   Adenylyl-[ThiS protein] + S-sulfanylcysteine-[IscS protein] + NADPH <-> AMP + HS-[IscS protein] + NADP+ + Thiocarboxy-[ThiS protein]  (cytoplasm)
   Genes: 1227924.3.4396_15.peg

13. thiazole phosphate synthesis (THZPSN)
   ATP + L-cysteine + 1-deoxy-D-xylulose 5-phosphate + L-tyrosine -> 4-Hydroxy-benzyl alcohol + 4-Methyl-5-(2-phosphoethyl)-thiazole + L-alanine + AMP + CO2 + H2O + H+ + Diphosphate  (cytoplasm)
   Genes: C206_RS07900 and unknown gene and C206_RS00280 and unknown gene and C206_RS07905 and unknown gene
   MetaNetX MNXR69971